One subsystem of Generated by homology with MetaCyc database (JunGeng/Microbiota-D3), a genome-scale metabolic model of Veillonella sp. oral taxon 158 str. F0412: 8 reactions and 9 genes.

1. guanine deaminase, EC 3.5.4.3
   guanine + H+ + H2O -> ammonium + xanthine  (system)
   Genes: WP_009352732.1

2. serine hydroxymethyltransferase;5,10-methylenetetrahydrofolate:glycine hydroxymethyltransferase, EC 2.1.2.1
   L-serine + H4PteGlun <-> glycine + (-)CH2H4folate + H2O  (system)
   Genes: WP_009351693.1

3. NADP-dependent methylene tetrahydrofolate dehydrogenase;NADP+-dependent methylenetetrahydrofolate dehydrogenase;NADP-dependent methylenetetrahydrofolate dehydrogenase;5,10-methylenetetrahydrofolate:NADP+ oxidoreductase, EC 1.5.1.5
   (-)CH2H4folate + NADP+ <-> 5-10-METHENYL-THF-GLU-N + NADPH  (system)
   Genes: WP_009350992.1

4. methenyl tetrahydrofolate cyclohydrolase;methenyltetrahydrofolate cyclohydrolase;5,10-methenyltetrahydrofolate 5-hydrolase (decyclizing);5,10-methenyl-tetrahydropteroyl-[gamma-Glu] 5-hydrolase (decyclizing), EC 3.5.4.9
   5-10-METHENYL-THF-GLU-N + H2O <-> FORMYL-THF-GLU-N + H+  (system)
   Genes: WP_009350992.1 or WP_009351158.1

5. 2-iminopropanoate deaminase, EC 3.5.99.10
   2-iminopropanoate + H2O -> ammonium + pyruvate  (system)
   Genes: WP_009352096.1

6. pyruvate synthase;pyruvate:ferredoxin oxidoreductase;pyruvate ferredoxin oxidoreductase;pyruvate-ferredoxin oxidoreductase, EC 1.2.7.1
   CoA + 2 Oxidized-ferredoxins + pyruvate <-> acetyl-CoA + CO2 + H+ + 2 Reduced-ferredoxins  (system)
   Genes: WP_009351094.1

7. phosphate acetyltransferase;phosphotransacetylase, EC 2.3.1.8
   acetyl-CoA + phosphate <-> acetyl phosphate + CoA  (system)
   Genes: WP_009352273.1 or WP_009352341.1

8. acetate kinase, EC 2.7.2.1
   acetate + ATP <-> acetyl phosphate + ADP  (system)
   Genes: WP_009351267.1

Subsystem: purine nucleobases degradation II (anaerobic)